A KEGG organism pathway
Organism: Bradyrhizobium sp. NDS-1 (Prokaryotes > Bacteria > Alphaproteobacteria > Bradyrhizobium)
Projected from a reference pathway through KEGG orthologs, so not all of it need apply to this organism.
Only part of this genome's gene assignments is listed here.

## Reactions
* Urea => CO2. Urea + H2O <=> CO2 + 2 Ammonia (R00131, EC 3.5.1.5). Catalysed by urease subunit alpha: ureC (RX330_32210).
* Urea-1-carboxylate => CO2. Urea-1-carboxylate + H2O <=> 2 CO2 + 2 Ammonia (R00005, EC 3.5.1.54). Catalysed by allophanate hydrolase: atzF (RX330_03120), atzF (RX330_34720).
* Urea => HCO3-. Urea + 2 H2O <=> HCO3- + 2 Ammonia (R13420, EC 3.5.1.5). Catalysed by urease subunit alpha: ureC.
* Cyanuric acid => 1-Carboxybiuret. Cyanuric acid + H2O <=> 1-Carboxybiuret (R12332, EC 3.5.2.15). Catalysed by cyanuric acid amidohydrolase: RX330_06525.

This pathway is Atrazine degradation - Bradyrhizobium sp. NDS-1.
KEGG pathway bran00791
Class: Metabolism > Xenobiotics biodegradation and metabolism
